LPL_RA12 (Devlin-Moyer/macaw): Glutathione metabolism
Organism: Lactiplantibacillus plantarum WCFS1
5 reactions and 8 genes.

- H2O + Cys-Gly ⇌ Glycine + L-Cysteine in the system. L-cysteinylglycine dipeptidase (EC 3.4.11.1, 3.4.11.2, 3.4.11.23, 3.4.13.-), encoded by lp_0937.
- ATP + L-Glutamate + L-Cysteine ⇌ ADP + Orthophosphate + gamma-L-Glutamyl-L-cysteine in the system. L-glutamate:L-cysteine gamma-ligase (ADP-forming) (EC 6.3.2.2), encoded by lp_2324 or lp_2336.
- H2O + R-S-Cysteinylglycine → Glycine + S-Substituted L-cysteine in the system. rxn12003 (EC 3.4.11.1, 3.4.11.2, 3.4.11.23, 3.4.13.-), encoded by lp_0937.
- NADPH + H+ + Glutathione disulfide → NADP+ + 2 Glutathione in the system. glutathione:NADP+ oxidoreductase (EC 1.8.1.7), encoded by lp_0369 or lp_1253 or lp_1822 or lp_3267.
- Hydrogen peroxide + 2 Glutathione → 2 H2O + Glutathione disulfide in the system. glutathione:hydrogen-peroxide oxidoreductase (EC 1.11.1.9), encoded by lp_0220.

Genes: lp_0369, lp_1253, lp_1822, lp_3267, lp_0220, lp_2324, lp_2336, lp_0937